Pathway: Peptidoglycan biosynthesis - Escherichia coli W
KEGG pathway ell00550
Organism: Escherichia coli W (Prokaryotes > Bacteria > Enterobacteria > Escherichia)
The steps and any description are KEGG's general ones. This genome's genes are matched to them by orthology.
Class: Metabolism > Glycan biosynthesis and metabolism

Reactions
* UDP-N-acetyl-alpha-D-glucosamine => UDP-N-acetyl-3-(1-carboxyvinyl)-D-glucosamine. Phosphoenolpyruvate + UDP-N-acetyl-alpha-D-glucosamine <=> UDP-N-acetyl-3-(1-carboxyvinyl)-D-glucosamine + Orthophosphate (R00660, EC 2.5.1.7). Catalysed by UDP-N-acetylglucosamine 1-carboxyvinyltransferase: murA (WFL_16930).
* UDP-N-acetyl-3-(1-carboxyvinyl)-D-glucosamine => UDP-N-acetylmuramate. UDP-N-acetylmuramate + NAD+ <=> UDP-N-acetyl-3-(1-carboxyvinyl)-D-glucosamine + NADH + H+ (R03191, EC 1.3.1.98). Catalysed by UDP-N-acetylmuramate dehydrogenase: murB (WFL_21095).
* UDP-N-acetylmuramate => UDP-N-acetylmuramoyl-L-alanine. ATP + UDP-N-acetylmuramate + L-Alanine <=> ADP + Orthophosphate + UDP-N-acetylmuramoyl-L-alanine (R03193, EC 6.3.2.8). Catalysed by UDP-N-acetylmuramate--alanine ligase: murC (WFL_00440).
* UDP-N-acetylmuramoyl-L-alanine => UDP-N-acetylmuramoyl-L-alanyl-D-glutamate. ATP + UDP-N-acetylmuramoyl-L-alanine + D-Glutamate <=> ADP + Orthophosphate + UDP-N-acetylmuramoyl-L-alanyl-D-glutamate (R02783, EC 6.3.2.9). Catalysed by UDP-N-acetylmuramoylalanine--D-glutamate ligase: murD (WFL_00425).
* UDP-N-acetylmuramoyl-L-alanyl-gamma-D-glutamyl-L-lysine + D-Alanyl-D-alanine => UDPMurNAc(oyl-L-Ala-D-gamma-Glu-L-Lys-D-Ala-D-Ala). ATP + UDP-N-acetylmuramoyl-L-alanyl-gamma-D-glutamyl-L-lysine + D-Alanyl-D-alanine <=> ADP + Orthophosphate + UDPMurNAc(oyl-L-Ala-D-gamma-Glu-L-Lys-D-Ala-D-Ala) (R04573, EC 6.3.2.10). Catalysed by UDP-N-acetylmuramoyl-tripeptide--D-alanyl-D-alanine ligase: murF (WFL_00415).
* UDPMurNAc(oyl-L-Ala-D-gamma-Glu-L-Lys-D-Ala-D-Ala) + di-trans,poly-cis-Undecaprenyl phosphate => MurAc(oyl-L-Ala-D-gamma-Glu-L-Lys-D-Ala-D-Ala)-diphospho-undecaprenol. UDPMurNAc(oyl-L-Ala-D-gamma-Glu-L-Lys-D-Ala-D-Ala) + di-trans,poly-cis-Undecaprenyl phosphate <=> UMP + MurAc(oyl-L-Ala-D-gamma-Glu-L-Lys-D-Ala-D-Ala)-diphospho-undecaprenol (R05629, EC 2.7.8.13). Catalysed by phospho-N-acetylmuramoyl-pentapeptide-transferase: mraY (WFL_00420).
* MurAc(oyl-L-Ala-D-gamma-Glu-L-Lys-D-Ala-D-Ala)-diphospho-undecaprenol => Undecaprenyl-diphospho-N-acetylmuramoyl-(N-acetylglucosamine)-L-alanyl-gamma-D-glutamyl-L-lysyl-D-alanyl-D-alanine. MurAc(oyl-L-Ala-D-gamma-Glu-L-Lys-D-Ala-D-Ala)-diphospho-undecaprenol + UDP-N-acetyl-alpha-D-glucosamine <=> Undecaprenyl-diphospho-N-acetylmuramoyl-(N-acetylglucosamine)-L-alanyl-gamma-D-glutamyl-L-lysyl-D-alanyl-D-alanine + UDP (R05662, EC 2.4.1.227). Catalysed by UDP-N-acetylglucosamine--N-acetylmuramyl-(pentapeptide) pyrophosphoryl-undecaprenol N-acetylglucosamine transferase: murG (WFL_00435).
* UDP-N-acetylmuramoyl-L-alanyl-D-glutamate => UDP-N-acetylmuramoyl-L-alanyl-gamma-D-glutamyl-meso-2,6-diaminopimelate. ATP + UDP-N-acetylmuramoyl-L-alanyl-D-glutamate + meso-2,6-Diaminoheptanedioate <=> ADP + Orthophosphate + UDP-N-acetylmuramoyl-L-alanyl-gamma-D-glutamyl-meso-2,6-diaminopimelate (R02788, EC 6.3.2.13). Catalysed by UDP-N-acetylmuramoyl-L-alanyl-D-glutamate--2,6-diaminopimelate ligase: murE (WFL_00410).
* UDP-N-acetylmuramoyl-L-alanyl-gamma-D-glutamyl-meso-2,6-diaminopimelate + D-Alanyl-D-alanine => UDP-N-acetylmuramoyl-L-alanyl-D-glutamyl-6-carboxy-L-lysyl-D-alanyl-D-alanine. ATP + UDP-N-acetylmuramoyl-L-alanyl-gamma-D-glutamyl-meso-2,6-diaminopimelate + D-Alanyl-D-alanine <=> ADP + Orthophosphate + UDP-N-acetylmuramoyl-L-alanyl-D-glutamyl-6-carboxy-L-lysyl-D-alanyl-D-alanine (R04617, EC 6.3.2.10). Catalysed by UDP-N-acetylmuramoyl-tripeptide--D-alanyl-D-alanine ligase: murF.
* UDP-N-acetylmuramoyl-L-alanyl-D-glutamyl-6-carboxy-L-lysyl-D-alanyl-D-alanine + di-trans,poly-cis-Undecaprenyl phosphate => Undecaprenyl-diphospho-N-acetylmuramoyl-L-alanyl-D-glutamyl-meso-2,6-diaminopimeloyl-D-alanyl-D-alanine. UDP-N-acetylmuramoyl-L-alanyl-D-glutamyl-6-carboxy-L-lysyl-D-alanyl-D-alanine + di-trans,poly-cis-Undecaprenyl phosphate <=> UMP + Undecaprenyl-diphospho-N-acetylmuramoyl-L-alanyl-D-glutamyl-meso-2,6-diaminopimeloyl-D-alanyl-D-alanine (R05630, EC 2.7.8.13). Catalysed by phospho-N-acetylmuramoyl-pentapeptide-transferase: mraY.
* Undecaprenyl-diphospho-N-acetylmuramoyl-L-alanyl-D-glutamyl-meso-2,6-diaminopimeloyl-D-alanyl-D-alanine => Undecaprenyl-diphospho-N-acetylmuramoyl-(N-acetylglucosamine)-L-alanyl-D-glutamyl-meso-2,6-diaminopimeloyl-D-alanyl-D-alanine. Undecaprenyl-diphospho-N-acetylmuramoyl-L-alanyl-D-glutamyl-meso-2,6-diaminopimeloyl-D-alanyl-D-alanine + UDP-N-acetyl-alpha-D-glucosamine <=> Undecaprenyl-diphospho-N-acetylmuramoyl-(N-acetylglucosamine)-L-alanyl-D-glutamyl-meso-2,6-diaminopimeloyl-D-alanyl-D-alanine + UDP (R05032, EC 2.4.1.227). Catalysed by UDP-N-acetylglucosamine--N-acetylmuramyl-(pentapeptide) pyrophosphoryl-undecaprenol N-acetylglucosamine transferase: murG.
* UDP-N-acetyl-3-(1-carboxyvinyl)-D-glucosamine => UDP-N-acetylmuramate. UDP-N-acetylmuramate + NADP+ <=> UDP-N-acetyl-3-(1-carboxyvinyl)-D-glucosamine + NADPH + H+ (R03192, EC 1.3.1.98). Catalysed by UDP-N-acetylmuramate dehydrogenase: murB.
* D-Alanine <=> D-Alanyl-D-alanine. ATP + 2 D-Alanine <=> ADP + Orthophosphate + D-Alanyl-D-alanine (R01150, EC 6.3.2.4). Catalysed by D-alanine-D-alanine ligase: ddlB (WFL_00445), ddlA (WFL_02225).
* trans,trans-Farnesyl diphosphate => di-trans,poly-cis-Undecaprenyl diphosphate. trans,trans-Farnesyl diphosphate + 8 Isopentenyl diphosphate <=> di-trans,poly-cis-Undecaprenyl diphosphate + 8 Diphosphate (R06447, EC 2.5.1.31). Catalysed by undecaprenyl diphosphate synthase: ispU (WFL_00840).
* di-trans,poly-cis-Undecaprenyl diphosphate => di-trans,poly-cis-Undecaprenyl phosphate. di-trans,poly-cis-Undecaprenyl diphosphate + H2O <=> di-trans,poly-cis-Undecaprenyl phosphate + Orthophosphate (R05627, EC 3.6.1.27). Catalysed by undecaprenyl-diphosphatase: bacA (WFL_16240); undecaprenyl-diphosphatase: ybjG (WFL_04375).

Other genes on the map
* ftsI (WFL_00405): peptidoglycan synthase FtsI [K03587; EC 3.4.16.4]
* ftsW (WFL_00430): cell division protein FtsW [K03588; EC 2.4.99.28]
* mtgA (WFL_17025): monofunctional biosynthetic peptidoglycan transglycosylase [K03814; EC 2.4.99.28]
* mrcB (WFL_00725): bifunctional glycosyl transferase/transpeptidase [K05365; EC 2.4.99.28, 3.4.16.4]
* mrcA (WFL_17835): penicillin-binding protein 1a [K05366; EC 2.4.99.28, 3.4.16.4]
* pbpC (WFL_13440): penicillin-binding protein 1C [K05367; EC 2.4.99.28]
* mrdA (WFL_03425): penicillin-binding protein 2 [K05515; EC 3.4.16.4]
* mrdB (WFL_03420): peptidoglycan glycosyltransferase [K05837; EC 2.4.99.28]
* dacA (WFL_03410): D-alanyl-D-alanine carboxypeptidase fraction A [K07258; EC 3.4.16.4]
* dacC (WFL_04365): D-alanyl-D-alanine carboxypeptidase fraction C [K07258; EC 3.4.16.4]
* dacD (WFL_10625): D-alanyl-D-alanine carboxypeptidase [K07258; EC 3.4.16.4]
* dacB (WFL_16895): D-alanyl-D-alanine carboxypeptidase/endopeptidase [K07259; EC 3.4.16.4, 3.4.21.-]
* yfeW (WFL_13015): putative periplasmic esterase [K21469; EC 3.4.16.4]
